pyrimidine deoxyribonucleotides dephosphorylation in an organism or community that the file does not name
Subsystem of 378_genome (pavan-kumar-s/community_modelling), a genome-scale metabolic model of an organism or community that the file does not name. It holds 15 reactions and 2 genes.

1. NAD+ phosphohydrolase (rxn00076_c0), EC 3.6.1.9, 3.6.1.19
   H2O + NAD => 2 H+ + AMP + Nicotinamide ribonucleotide  (cytosol)
   Genes: NODE_2_978505_978936 or NODE_3_64953_64375

2. FAD nucleotidohydrolase (rxn00121_c0), EC 3.6.1.9, 3.6.1.19
   H2O + FAD => 2 H+ + AMP + FMN  (cytosol)
   Genes: NODE_2_978505_978936 or NODE_3_64953_64375

3. UDP-glucose glucophosphohydrolase (rxn00212_c0), EC 3.6.1.9, 3.6.1.19
   H2O + UDP-glucose => 2 H+ + UMP + Glucose-1-phosphate  (cytosol)
   Genes: NODE_2_978505_978936 or NODE_3_64953_64375

4. GTP diphosphohydrolase (diphosphate-forming) (rxn00301_c0), EC 3.6.1.9, 3.6.1.19
   H2O + GTP => 2 H+ + PPi + GMP  (cytosol)
   Genes: NODE_2_978505_978936 or NODE_3_64953_64375

5. 3'-phosphoadenylyl-sulfate sulfohydrolase (rxn00359_c0), EC 3.6.1.9, 3.6.1.19
   H2O + 3-phosphoadenylylsulfate => 2 H+ + Adenosine 3-5-bisphosphate + Sulfate  (cytosol)
   Genes: NODE_2_978505_978936 or NODE_3_64953_64375

6. Uridine triphosphate pyrophosphohydrolase (rxn00463_c0), EC 3.6.1.9, 3.6.1.19
   H2O + UTP => 2 H+ + PPi + UMP  (cytosol)
   Genes: NODE_2_978505_978936 or NODE_3_64953_64375

7. Inosine 5'-triphosphate pyrophosphohydrolase (rxn00514_c0), EC 3.6.1.9, 3.6.1.19
   H2O + ITP => 2 H+ + PPi + IMP  (cytosol)
   Genes: NODE_2_978505_978936 or NODE_3_64953_64375

8. 2'-Deoxyguanosine 5'-triphosphate diphosphohydrolase (rxn01351_c0), EC 3.6.1.9, 3.6.1.19
   H2O + dGTP => 2 H+ + PPi + dGMP  (cytosol)
   Genes: NODE_2_978505_978936 or NODE_3_64953_64375

9. dUTP nucleotidohydrolase (rxn01519_c0), EC 3.6.1.9, 3.6.1.19
   H2O + dUTP => 2 H+ + PPi + dUMP  (cytosol)
   Genes: NODE_2_978505_978936 or NODE_3_64953_64375

10. XTP pyrophosphohydrolase (rxn01962_c0), EC 3.6.1.9, 3.6.1.19
   H2O + XTP => 2 H+ + PPi + XMP  (cytosol)
   Genes: NODE_2_978505_978936 or NODE_3_64953_64375

11. Deamino-NAD+ nucleotidohydrolase (rxn02154_c0), EC 3.6.1.9, 3.6.1.19
   H2O + Deamido-NAD => 2 H+ + AMP + Nicotinate ribonucleotide  (cytosol)
   Genes: NODE_2_978505_978936 or NODE_3_64953_64375

12. Dephospho-CoA nucleotidohydrolase (rxn02176_c0), EC 3.6.1.9, 3.6.1.19
   H2O + Dephospho-CoA => 2 H+ + AMP + Phosphopantetheine  (cytosol)
   Genes: NODE_2_978505_978936 or NODE_3_64953_64375

13. 2'-Deoxyinosine-5'-triphosphate pyrophosphohydrolase (rxn02518_c0), EC 3.6.1.9, 3.6.1.19
   H2O + dITP => 2 H+ + PPi + dIMP  (cytosol)
   Genes: NODE_2_978505_978936 or NODE_3_64953_64375

14. Dinucleotide nucleotidohydrolase (rxn05763_c0), EC 3.6.1.9, 3.6.1.19
   H2O + Dinucleotide => 2 Mononucleotide  (cytosol)
   Genes: NODE_2_978505_978936 or NODE_3_64953_64375

15. inosine triphosphate pyrophosphatase (rxn11771_c0), EC 3.6.1.9, 3.6.1.19
   H2O + 6-Thioinosine-5'-triphosphate => H+ + PPi + 6-Thioinosine 5'-monophosphate  (cytosol)
   Genes: NODE_2_978505_978936 or NODE_3_64953_64375